A KEGG organism pathway
Organism: Pseudarthrobacter sp. So.54 (Prokaryotes > Bacteria > Actinomycetota > Pseudarthrobacter)
Derived from the reference map by orthology, which does not show that the pathway is active here.
Only part of this genome's gene assignments is listed here.

[Reactions]
Trinitrotoluene => 4-Hydroxylamino-2,6-dinitrotoluene. Trinitrotoluene + 2 NADPH + 2 H+ <=> 4-Hydroxylamino-2,6-dinitrotoluene + 2 NADP+ + H2O (R08014, EC 1.-.-.-). Catalysed by N-ethylmaleimide reductase: ACOM2C_16475.
Trinitrotoluene => 4-Hydroxylamino-2,6-dinitrotoluene. Trinitrotoluene + 2 NADH + 2 H+ <=> 4-Hydroxylamino-2,6-dinitrotoluene + 2 NAD+ + H2O (R08017, EC 1.-.-.-). Catalysed by N-ethylmaleimide reductase: ACOM2C_16475.
Trinitrotoluene => 2-Hydroxylamino-4,6-dinitrotoluene. Trinitrotoluene + 2 NADH + 2 H+ <=> 2-Hydroxylamino-4,6-dinitrotoluene + 2 NAD+ + H2O (R08042, EC 1.-.-.-). Catalysed by N-ethylmaleimide reductase: ACOM2C_16475.

The pathway described above: Nitrotoluene degradation - Pseudarthrobacter sp. So.54
KEGG pathway psso00633
Class: Metabolism > Xenobiotics biodegradation and metabolism
